Path2Models BMID000000140510: Riboflavin metabolism
Organism: Sulfobacillus acidophilus (strain TPY)
10 reactions and 10 genes.
The model assigns no subsystems; reactions are grouped by the KEGG pathway of their KEGG reaction, so a group may be only a fragment of its pathway. Arrows are two-way because the pipeline did not curate directions.

reaction | equation | compartment | EC | gene rule | PMID
MNXR55426_i: ATP:FMN adenylyltransferase | H(+) + ATP + flavin mononucleotide <=> diphosphate(3-) + FAD | intracellular | 2.7.7.2 | TPY_1697 or MetaCyc_GH78_1694_MONOMER | -
MNXR2835_i: GTP 7,8-8,9-dihydrolase (diphosphate-forming) | 3 H2O + GTP <=> 2 H(+) + diphosphate(3-) + formate + 2,5-diamino-4-hydroxy-6-(5-phosphonatoribosylamino)pyrimidine(3-) | intracellular | 3.5.4.25 | TPY_0231 or MetaCyc_GH78_234_MONOMER | -
MNXR1583_i: 2,5-Diamino-6-hydroxy-4-(5-phosphoribosylamino)-pyrimidine 2-aminohydrolase | H(+) + H2O + 2,5-diamino-4-hydroxy-6-(5-phosphonatoribosylamino)pyrimidine(3-) <=> NH4(+) + 5-amino-6-(5-phospho-D-ribosylamino)uracil | intracellular | 3.5.4.26 | TPY_0233 or MetaCyc_GH78_236_MONOMER | -
MNXR745_i: 5-amino-6-(5-phosphoribitylamino)uracil:NADP+ 1'-oxidoreductase | H(+) + 5-amino-6-(5-phospho-D-ribosylamino)uracil + NADPH <=> 5-amino-6-(5-phospho-D-ribitylamino)uracil + NADP(+) | intracellular | 1.1.1.193 | TPY_0233 or MetaCyc_GH78_236_MONOMER | -
MNXR4352_i: R07280 | 5-amino-6-(D-ribitylamino)uracil + phosphate <=> 5-amino-6-(5-phospho-D-ribitylamino)uracil + H2O | intracellular | 3.1.3.- | - | -
MNXR55201_i: D-ribulose 5-phosphate formate-lyase (L-3,4-dihydroxybutan-2-one 4-phosphate-forming) | H(+) + 1-deoxy-L-glycero-tetrulose 4-phosphate + formate <=> D-ribulose 5-phosphate(2-) | intracellular | 4.1.99.12 | TPY_0231 or MetaCyc_GH78_234_MONOMER | -
MNXR55877_i: ATP:riboflavin 5'-phosphotransferase | H(+) + flavin mononucleotide + ADP <=> riboflavin + ATP | intracellular | 2.7.1.26 | TPY_1697 or MetaCyc_GH78_1694_MONOMER | -
MNXR4584_i: 6,7-Dimethyl-8-(1-D-ribityl)lumazine:6,7-dimethyl-8-(1-D-ribityl)lumazine 2,3-butanediyltransferase | H(+) + riboflavin + 5-amino-6-(D-ribitylamino)uracil <=> H(+) + 2 6,7-dimethyl-8-(1-D-ribityl)lumazine | intracellular | 2.5.1.9 | TPY_0232 or MetaCyc_GH78_233_MONOMER or MetaCyc_GH78_235_MONOMER | -
MNXR55878_i: 5-amino-6-(D-ribitylamino)uracil butanedionetransferase | H(+) + 6,7-dimethyl-8-(1-D-ribityl)lumazine + 2 H2O + phosphate <=> H(+) + 1-deoxy-L-glycero-tetrulose 4-phosphate + 5-amino-6-(D-ribitylamino)uracil | intracellular | 2.5.1.78, 2.5.1.9 | TPY_0230 or MetaCyc_GH78_233_MONOMER | -
MNXR57281_i: CTP:riboflavin 5'-phosphotransferase | H(+) + CDP + flavin mononucleotide <=> riboflavin + CTP(3-) | intracellular | 2.7.1.161 | TPY_1697 | -